L_lactis_310 (DriesClose/Validation-PaRMMoSaHN): uracil degradation I (reductive)
Organism: an organism or community that the file does not name
3 reactions and 1 gene.

- NADP + Hydrouracil <=> H+ + NADPH + Uracil in the cytosol. 5,6-Dihydrouracil:NADP+ oxidoreductase (EC 1.3.1.2), encoded by MAHDIM_07320.
- NADP + Dihydrothymine <=> H+ + NADPH + Thymine in the cytosol. 5,6-Dihydrothymine:NADP+ oxidoreductase (EC 1.3.1.2), encoded by MAHDIM_07320.
- H+ + NADPH + 5-FU <=> NADP + 5-Fluorodihydrouracil in the cytosol. 5,6-dihydro-5-fluorouracil:NADP+ 5-oxidoreductase (EC 1.3.1.2), encoded by MAHDIM_07320.